One subsystem of Mergem of Model Exported from COBRA Toolbox translated to bigg (mergem v1.1.0) (felipeg210303/GEMcompare), a genome-scale metabolic model of an organism or community that the file does not name: 3 reactions.
The model file names no subsystems; reactions are grouped by the subsystem or pathway that their identifiers have in BiGG, VMH, KEGG or MetaCyc, so a group may be only a fragment of its pathway.

- Dethiobiotin + 2 Sulfur → Biotin + Hydrogen sulfide + H+ in the cytoplasm. Biotin synthase (EC 2.8.1.6), no gene assigned.
- Nicotinamide adenine dinucleotide + Dihydrosirohydrochlorin → H+ + Nicotinamide adenine dinucleotide - reduced + Sirohydrochlorin in the cytoplasm. Sirohydrochlorin dehydrogenase  NAD (EC 1.3.1.76), no gene assigned.
- Fe2+ + Sirohydrochlorin → 2 H+ + Siroheme in the cytoplasm. Sirohydrochlorin ferrochetalase (EC 4.99.1.4), no gene assigned.

Subsystem: Coenzymes and prosthetic groups